A KEGG organism pathway
Organism: Serratia plymuthica S13 (Prokaryotes > Bacteria > Enterobacteria > Serratia)
Projected from a reference pathway through KEGG orthologs, so not all of it need apply to this organism.

Reaction sequence 1:
1) Pyruvate + Thiamin diphosphate => 2-(alpha-Hydroxyethyl)thiamine diphosphate. Pyruvate + Thiamin diphosphate <=> 2-(alpha-Hydroxyethyl)thiamine diphosphate + CO2 (R00014, EC 1.2.4.1). Catalysed by pyruvate dehydrogenase E1 component: aceE (M621_12535), aceE (M621_21265).
2) 2-(alpha-Hydroxyethyl)thiamine diphosphate + Enzyme N6-(lipoyl)lysine <=> [Dihydrolipoyllysine-residue acetyltransferase] S-acetyldihydrolipoyllysine + Thiamin diphosphate (R03270, EC 1.2.4.1). Catalysed by pyruvate dehydrogenase E1 component: aceE.
3) [Dihydrolipoyllysine-residue acetyltransferase] S-acetyldihydrolipoyllysine => Acetyl-CoA + Enzyme N6-(dihydrolipoyl)lysine. Acetyl-CoA + Enzyme N6-(dihydrolipoyl)lysine <=> CoA + [Dihydrolipoyllysine-residue acetyltransferase] S-acetyldihydrolipoyllysine (R02569, EC 2.3.1.12). Catalysed by pyruvate dehydrogenase E2 component (dihydrolipoyllysine-residue acetyltransferase): aceF (M621_12530), M621_16800, aceF (M621_21260).
* Alternative to steps 1-3: Pyruvate => Acetyl-CoA. Pyruvate + CoA + NAD+ <=> Acetyl-CoA + CO2 + NADH + H+ (R00209, EC 1.2.1.104). Catalysed by pyruvate dehydrogenase E1 component: aceE; dihydrolipoyl dehydrogenase: M621_16795, M621_21255, M621_24875; pyruvate dehydrogenase E2 component (dihydrolipoyllysine-residue acetyltransferase): aceF, M621_16800. Alternatively: 2 Reduced ferredoxin + Acetyl-CoA + CO2 + 2 H+ <=> 2 Oxidized ferredoxin + Pyruvate + CoA (R01196, EC 1.2.7.1). Catalysed by pyruvate-ferredoxin/flavodoxin oxidoreductase: M621_13420. Alternatively: Pyruvate + CoA + Oxidized flavodoxin <=> Acetyl-CoA + CO2 + Reduced flavodoxin (R10866, EC 1.2.8.1). Catalysed by pyruvate-ferredoxin/flavodoxin oxidoreductase: M621_13420.
4) Enzyme N6-(dihydrolipoyl)lysine <=> Enzyme N6-(lipoyl)lysine. Enzyme N6-(dihydrolipoyl)lysine + NAD+ <=> Enzyme N6-(lipoyl)lysine + NADH + H+ (R07618, EC 1.8.1.4). Catalysed by dihydrolipoyl dehydrogenase: M621_16795, M621_21255, M621_24875.

Reaction sequence 2:
1) Octanoyl-[acp] => [Lipoyl-carrier protein E2]-N6-octanoyl-L-lysine. Octanoyl-[acp] + Lipoyl-carrier protein E2 <=> [Lipoyl-carrier protein E2]-N6-octanoyl-L-lysine + Acyl-carrier protein (R12427, EC 2.3.1.181). Catalysed by lipoyl(octanoyl) transferase: M621_05990.
2) [Lipoyl-carrier protein E2]-N6-octanoyl-L-lysine => Enzyme N6-(dihydrolipoyl)lysine. [Lipoyl-carrier protein E2]-N6-octanoyl-L-lysine + [Fe-S] cluster scaffold protein carrying a [4Fe-4S]2+ cluster + 2 S-Adenosyl-L-methionine + 2 Reduced [2Fe-2S] ferredoxin + 8 H+ <=> Enzyme N6-(dihydrolipoyl)lysine + [Fe-S] cluster scaffold protein + 2 Hydrogen sulfide + 4 Fe2+ + 2 L-Methionine + 2 5'-Deoxyadenosine + 2 Oxidized [2Fe-2S] ferredoxin (R12423, EC 2.8.1.8). Catalysed by lipoyl synthase: M621_05985.
3) From the substrate of step 1: Octanoyl-[acp] => [Glycine cleavage system H]-N6-octanoyl-L-lysine. Octanoyl-[acp] + Glycine cleavage system H <=> [Glycine cleavage system H]-N6-octanoyl-L-lysine + Acyl-carrier protein (R12428, EC 2.3.1.181). Catalysed by lipoyl(octanoyl) transferase: M621_05990.
4) [Glycine cleavage system H]-N6-octanoyl-L-lysine => Dihydrolipoylprotein. [Glycine cleavage system H]-N6-octanoyl-L-lysine + [Fe-S] cluster scaffold protein carrying a [4Fe-4S]2+ cluster + 2 S-Adenosyl-L-methionine + 2 Reduced [2Fe-2S] ferredoxin + 8 H+ <=> Dihydrolipoylprotein + [Fe-S] cluster scaffold protein + 2 Hydrogen sulfide + 4 Fe2+ + 2 L-Methionine + 2 5'-Deoxyadenosine + 2 Oxidized [2Fe-2S] ferredoxin (R12424, EC 2.8.1.8). Catalysed by lipoyl synthase: M621_05985.

Reaction sequence 3:
1) Glycine + Lipoylprotein <=> [Protein]-S8-aminomethyldihydrolipoyllysine + CO2 (R03425, EC 1.4.4.2). Catalysed by glycine cleavage system P protein (glycine dehydrogenase): M621_20780.
2) [Protein]-S8-aminomethyldihydrolipoyllysine + Tetrahydrofolate <=> Dihydrolipoylprotein + 5,10-Methylenetetrahydrofolate + Ammonia (R04125, EC 2.1.2.10). Catalysed by glycine cleavage system T protein (aminomethyltransferase): gcvT (M621_20790).
3) Dihydrolipoylprotein <=> Lipoylprotein. Dihydrolipoylprotein + NAD+ <=> Lipoylprotein + NADH + H+ (R03815, EC 1.8.1.4). Catalysed by dihydrolipoyl dehydrogenase: M621_16795, M621_21255, M621_24875.
4) From the substrate of step 2: Glycine + Tetrahydrofolate => Ammonia + 5,10-Methylenetetrahydrofolate. Glycine + Tetrahydrofolate + NAD+ <=> 5,10-Methylenetetrahydrofolate + Ammonia + CO2 + NADH + H+ (R01221, EC 1.4.1.27). Catalysed by glycine cleavage system P protein (glycine dehydrogenase): M621_20780; dihydrolipoyl dehydrogenase: M621_16795, M621_21255, M621_24875; glycine cleavage system T protein (aminomethyltransferase): gcvT; glycine cleavage system H protein: M621_20785.

Further reactions:
* 2-Oxoglutarate + Thiamin diphosphate => 3-Carboxy-1-hydroxypropyl-ThPP. 2-Oxoglutarate + Thiamin diphosphate <=> 3-Carboxy-1-hydroxypropyl-ThPP + CO2 (R00621, EC 1.2.4.2). Catalysed by 2-oxoglutarate dehydrogenase E1 component: M621_06375.
* 3-Carboxy-1-hydroxypropyl-ThPP + Enzyme N6-(lipoyl)lysine <=> [Dihydrolipoyllysine-residue succinyltransferase] S-succinyldihydrolipoyllysine + Thiamin diphosphate (R03316, EC 1.2.4.2). Catalysed by 2-oxoglutarate dehydrogenase E1 component: M621_06375.
* [Dihydrolipoyllysine-residue succinyltransferase] S-glutaryldihydrolipoyllysine => Enzyme N6-(dihydrolipoyl)lysine + Glutaryl-CoA. Glutaryl-CoA + Enzyme N6-(dihydrolipoyl)lysine <=> CoA + [Dihydrolipoyllysine-residue succinyltransferase] S-glutaryldihydrolipoyllysine (R02571, EC 2.3.1.61). Catalysed by 2-oxoglutarate dehydrogenase E2 component (dihydrolipoamide succinyltransferase): M621_06380.
* [Dihydrolipoyllysine-residue succinyltransferase] S-succinyldihydrolipoyllysine => Succinyl-CoA + Enzyme N6-(dihydrolipoyl)lysine. Succinyl-CoA + Enzyme N6-(dihydrolipoyl)lysine <=> CoA + [Dihydrolipoyllysine-residue succinyltransferase] S-succinyldihydrolipoyllysine (R02570, EC 2.3.1.61). Catalysed by 2-oxoglutarate dehydrogenase E2 component (dihydrolipoamide succinyltransferase): M621_06380.
* (R)-Lipoate => Lipoyl-AMP. ATP + (R)-Lipoate <=> Diphosphate + Lipoyl-AMP (R07770, EC 6.3.1.20). Catalysed by lipoate---protein ligase: lplA (M621_10885).
* Octanoic acid => [Lipoyl-carrier protein E2]-N6-octanoyl-L-lysine. ATP + Octanoic acid + Lipoyl-carrier protein E2 <=> [Lipoyl-carrier protein E2]-N6-octanoyl-L-lysine + AMP + Diphosphate (R12429, EC 6.3.1.20). Catalysed by lipoate---protein ligase: lplA.
* (R)-Lipoate => Lipoylprotein. ATP + (R)-Lipoate + Glycine cleavage system H <=> Lipoylprotein + AMP + Diphosphate (R12433, EC 6.3.1.20). Catalysed by lipoate---protein ligase: lplA.
* Dihydrolipoate => Dihydrolipoyl-AMP. ATP + Dihydrolipoate <=> Dihydrolipoyl-AMP + Diphosphate (R12434). Catalysed by lipoate---protein ligase: lplA.
* (R)-Lipoate => Enzyme N6-(lipoyl)lysine. ATP + (R)-Lipoate + Lipoyl-carrier protein E2 <=> Enzyme N6-(lipoyl)lysine + AMP + Diphosphate (R12449, EC 6.3.1.20). Catalysed by lipoate---protein ligase: lplA.

This pathway is Lipoic acid metabolism - Serratia plymuthica S13.
KEGG pathway sry00785
Class: Metabolism > Metabolism of cofactors and vitamins

Modules complete in this genome:
* Glycine cleavage system (M00621)
* Pyruvate oxidation, pyruvate => acetyl-CoA (M00307)
* Lipoic acid biosynthesis, plants and bacteria, octanoyl-ACP => dihydrolipoyl-E2/H (M00881)
